Pentose phosphate pathway in Medicago truncatula
Subsystem of Medicago_truncatula_SEED_model (dengxiao01/model_contorl), a genome-scale metabolic model of Medicago truncatula. It holds 17 reactions and 19 genes.
The model file names no subsystems; reactions are grouped by the subsystem or pathway that their identifiers have in BiGG, VMH, KEGG or MetaCyc, so a group may be only a fragment of its pathway.

reaction | equation | compartment | EC | gene rule | PMID
ATP D ribose 5 phosphate diphosphotransferase | ATP + ribose-5-phosphate → AMP + H+ + PRPP | cytosol_0 | 2.7.6.1 | Medtr4g098820.1 or Medtr5g075540.1 or Medtr5g033300.1 | -
D ribose 5 phosphate aldose ketose isomerase | ribose-5-phosphate ⇌ D-Ribulose5-phosphate | cytosol_0 | 5.3.1.6 | Medtr7g114900.2 or Medtr1g108440.1 | -
D ribose 5 phosphate aldose ketose isomerase n0 | ribose-5-phosphate ⇌ D-Ribulose5-phosphate | nucleus_0 | 5.3.1.6 | Medtr7g114900.2 or Medtr1g108440.1 | -
6-Phospho-D-gluconate:NADP+ 2-oxidoreductase (decarboxylating) | NADP + 6-Phospho-D-gluconate → NADPH + CO2 + D-Ribulose5-phosphate | mitochondria_0 | 1.1.1.351, 1.1.1.44 | Medtr8g099185.1 or Medtr7g017900.1 | -
Sedoheptulose 7 phosphate D glyceraldehyde 3 phosphate glycolaldehyde transferase d0 | Glyceraldehyde3-phosphate + Sedoheptulose7-phosphate ⇌ ribose-5-phosphate + D-Xylulose5-phosphate | stroma_0 | 2.2.1.1 | Medtr5g059410.1 or Medtr1g116120.1 or Medtr4g024630.1 | -
ATP D ribose 5 phosphate diphosphotransferase d0 | ATP + ribose-5-phosphate → AMP + H+ + PRPP | stroma_0 | 2.7.6.1 | Medtr4g098820.1 or Medtr5g075540.1 or Medtr5g033300.1 | -
D ribose 5 phosphate aldose ketose isomerase d0 | ribose-5-phosphate ⇌ D-Ribulose5-phosphate | stroma_0 | 5.3.1.6 | Medtr7g114900.2 or Medtr1g108440.1 | -
D-Ribulose-5-phosphate 3-epimerase | D-Ribulose5-phosphate ⇌ D-Xylulose5-phosphate | stroma_0 | 5.1.3.1 | Medtr7g029630.1 | -
beta D Fructose 6 phosphate D glyceraldehyde 3 phosphate glycolaldehyde transferase d0 | Glyceraldehyde3-phosphate + 6-O-phosphonato-beta-D-fructofuranose ⇌ D-Xylulose5-phosphate + D-Erythrose4-phosphate | stroma_0 | 2.2.1.1 | Medtr5g059410.1 or Medtr1g116120.1 or Medtr4g024630.1 | -
TRANSALDOL-RXN | Glyceraldehyde3-phosphate + Sedoheptulose7-phosphate ⇌ D-Erythrose4-phosphate + 6-O-phosphonato-beta-D-fructofuranose | stroma_0 | 2.2.1.2 | Medtr8g096130.1 or Medtr4g101620.1 | -
ATP:D-Gluconate 6-phosphotransferase | ATP + GLCN → ADP + H+ + 6-Phospho-D-gluconate | cytosol_0 | 2.7.1.12 | unknown gene | -
6-Phospho-D-gluconate:NADP+ 2-oxidoreductase (decarboxylating) | NADP + 6-Phospho-D-gluconate → NADPH + CO2 + D-Ribulose5-phosphate | cytosol_0 | 1.1.1.351, 1.1.1.44 | Medtr8g099185.1 or Medtr7g017900.1 | -
6-Phospho-D-glucono-1,5-lactone lactonohydrolase | H2O + 6-phospho-D-glucono-1-5-lactone ⇌ H+ + 6-Phospho-D-gluconate | cytosol_0 | 3.1.1.31 | Medtr5g045000.2 | -
beta-D-Glucose-6-phosphate:NADP+ 1-oxoreductase | NADP + beta-D-Glucose 6-phosphate ⇌ NADPH + H+ + 6-phospho-D-glucono-1-5-lactone | cytosol_0 | 1.1.1.49 | Medtr7g022440.1 or Medtr0275s0010.1 or Medtr0590s0010.1 or Medtr6g022860.2 or Medtr7g111760.1 | -
beta-D-Glucose-6-phosphate:NADP+ 1-oxoreductase | NADP + beta-D-Glucose 6-phosphate ⇌ NADPH + H+ + 6-phospho-D-glucono-1-5-lactone | stroma_0 | 1.1.1.49 | Medtr7g022440.1 or Medtr0275s0010.1 or Medtr0590s0010.1 or Medtr6g022860.2 or Medtr7g111760.1 | -
6-Phospho-D-glucono-1,5-lactone lactonohydrolase | H2O + 6-phospho-D-glucono-1-5-lactone ⇌ H+ + 6-Phospho-D-gluconate | stroma_0 | 3.1.1.31 | Medtr5g045000.2 | -
6-Phospho-D-gluconate:NADP+ 2-oxidoreductase (decarboxylating) | NADP + 6-Phospho-D-gluconate → NADPH + CO2 + D-Ribulose5-phosphate | stroma_0 | 1.1.1.351, 1.1.1.44 | Medtr8g099185.1 or Medtr7g017900.1 | -

Genes: Medtr4g098820.1, Medtr5g075540.1, Medtr5g033300.1, Medtr7g114900.2, Medtr1g108440.1, Medtr8g099185.1, Medtr7g017900.1, Medtr7g029630.1, Medtr5g059410.1, Medtr1g116120.1, Medtr4g024630.1, Medtr5g045000.2, Medtr7g022440.1, Medtr0275s0010.1, Medtr0590s0010.1, Medtr6g022860.2, Medtr7g111760.1, Medtr8g096130.1, Medtr4g101620.1